Glycerolipid metabolism in Limosilactobacillus fermentum
Subsystem of Lactobacillus fermentum strain 39 (Tjmoutinho/Lactobacillus), a genome-scale metabolic model of Limosilactobacillus fermentum. It holds 4 reactions and 8 genes.
The model file names no subsystems; reactions are grouped by the subsystem or pathway that their identifiers have in BiGG, VMH, KEGG or MetaCyc, so a group may be only a fragment of its pathway.

reaction | equation | compartment | EC | gene rule | PMID
glycerol:NAD+ 2-oxidoreductase | NAD + Glycerol <-> NADH + H+ + Glycerone | cytosol | 1.1.1.6 | 1613__SBML_DOT-SBML_DOT__peg_._566 or 1613__SBML_DOT-SBML_DOT__peg_._566 | -
ATP:glycerol 3-phosphotransferase | ATP + Glycerol <-> ADP + H+ + Glycerol-3-phosphate | cytosol | 2.7.1.30 | 1613__SBML_DOT-SBML_DOT__peg_._1160 | -
Glycerol:NAD+ oxidoreductase | NAD + Glycerol <-> NADH + H+ + D-Glyceraldehyde | cytosol | 1.1.1.-, 1.1.1.1, 1.1.1.21 | 1613__SBML_DOT-SBML_DOT__peg_._1460 or 1613__SBML_DOT-SBML_DOT__peg_._174 or 1613__SBML_DOT-SBML_DOT__peg_._1791 or 1613__SBML_DOT-SBML_DOT__peg_._861 or 1613__SBML_DOT-SBML_DOT__peg_._896 | -
propane-1,3-diol:NAD+ 1-oxidoreductase | NAD + 1,3-Propanediol <-> NADH + H+ + 3-Hydroxypropanal | cytosol | 1.1.1.202 | 1613__SBML_DOT-SBML_DOT__peg_._713 or 1613__SBML_DOT-SBML_DOT__peg_._713 | -